Path2Models BMID000000140924: Zeatin biosynthesis
Organism: Thermoanaerobacter italicus (strain DSM 9252 / Ab9)
1 reaction and 1 gene.
The model assigns no subsystems; reactions are grouped by the KEGG pathway of their KEGG reaction, so a group may be only a fragment of its pathway. Arrows are two-way because the pipeline did not curate directions.

- Dimethylallyl diphosphate + polynucleotide <-> diphosphate(3-) + tRNA containing 6-isopentenyladenosine in the intracellular. delta2-isopentenyl-diphosphate:tRNA isopentenyltransferase (EC 2.5.1.75, 2.5.1.8), encoded by Thit_1154.